Glycine and Serine Metabolism in an organism or community that the file does not name
Subsystem of SRR9222056.asm1 (Gibbons-Lab/2021_microbiome_course_data), a genome-scale metabolic model of an organism or community that the file does not name. It holds 11 reactions and 12 genes.
The model file names no subsystems; reactions are grouped by the subsystem or pathway that their identifiers have in BiGG, VMH, KEGG or MetaCyc, so a group may be only a fragment of its pathway.

1. Alanine glyoxylate aminotransferase  irreversible, EC 2.6.1.44
   L-Alanine + Glyoxylate <=> Glycine + Pyruvate  (cytosol)
   Genes: k79_110_2
   Rhea 24248, 24249; KEGG R00369; MetaNetX MNXR95618

2. Glycine hydroxymethyltransferase, reversible, EC 2.1.2.1
   L-Serine + 5,6,7,8-Tetrahydrofolate <=> Glycine + H2O + 5,10-Methylenetetrahydrofolate  (cytosol)
   Genes: k79_50_27
   Rhea 15481, 15482; KEGG R00945; MetaNetX MNXR100142

3. (S)-alpha-hydroxyglutarate dehydrogenase, EC 1.1.1.272, 1.1.1.399
   (S)-2-Hydroxyglutarate + NAD+ <=> 2-Oxoglutarate + H+ + NADH  (cytosol)
   MetaNetX MNXR95630

4. Glycerate kinase, EC 2.7.1.165, 2.7.1.31
   ATP + (R)-Glycerate => D-Glycerate 2-phosphate + ADP + H+  (cytosol)
   Genes: k79_95_55
   Rhea 27377, 27378; KEGG R08572; MetaNetX MNXR100329

5. Phosphoglycerate dehydrogenase, EC 1.1.1.95
   3-Phospho-D-glycerate + NAD+ => 3-Phosphohydroxypyruvate + H+ + NADH  (cytosol)
   Genes: k79_61_10
   Rhea 12641, 12642; KEGG R01513; MetaNetX MNXR102527

6. Phosphoserine transaminase, EC 2.6.1.52
   3-Phosphohydroxypyruvate + L-Glutamate => 2-Oxoglutarate + O-Phospho-L-serine  (cytosol)
   Genes: k79_110_2
   Rhea 14329, 14330; KEGG R04173; MetaNetX MNXR103225

7. Phosphoserine phosphatase (L-serine), EC 3.1.3.3
   H2O + O-Phospho-L-serine => Phosphate + L-Serine  (cytosol)
   Genes: k79_110_37 or k79_125_106 or k79_147_83 or k79_55_3
   Rhea 21208, 21209; KEGG R00582; MetaNetX MNXR103260

8. L-serine deaminase, EC 4.3.1.15, 4.3.1.17, 4.3.1.19
   L-Serine => Ammonium + Pyruvate  (cytosol)
   Genes: k79_125_15 or k79_159_41
   Rhea 19169, 19170; KEGG R00220, R00223; MetaNetX MNXR104339

9. Sarcosine oxidase, EC 1.5.3.1
   H2O + O2 + Sarcosine => Formaldehyde + Glycine + Hydrogen peroxide  (cytosol)
   Genes: k79_73_15
   Rhea 13313, 13314; KEGG R00610; MetaNetX MNXR104272

10. D-serine deaminase, EC 4.3.1.18
   D-Serine => Ammonium + Pyruvate  (cytosol)
   Genes: k79_159_41
   Rhea 13977, 13978; KEGG R00221; MetaNetX MNXR104338

11. L-threonine dehydrogenase, EC 1.1.1.103
   NAD+ + L-Threonine => L-2-Amino-3-oxobutanoate + H+ + NADH  (cytosol)
   Genes: k79_147_55
   Rhea 13161, 13162; KEGG R01465; MetaNetX MNXR103402